Cardiolipin Biosynthesis CL(16:1(9Z)/16:1(9Z)/18:1(9Z)/14:0) (SMP0209763)

Organism: Homo sapiens
Category: Metabolite Pathway / Metabolic

Summary
Cardiolipin (CL) is an important component of the inner mitochondrial membrane where it constitutes about 20% of the total lipid composition. It is essential for the optimal function of numerous enzymes that are involved in mitochondrial energy metabolism (Wikipedia). Cardiolipin biosynthesis occurs mainly in the mitochondria, but there also exists an alternative synthesis route for CDP-diacylglycerol that takes place in the endoplasmic reticulum. This second route may supplement this pathway. All membrane-localized enzymes are coloured dark green in the image. First, dihydroxyacetone phosphate (or glycerone phosphate) from glycolysis is used by the cytosolic enzyme glycerol-3-phosphate dehydrogenase [NAD(+)] to synthesize sn-glycerol 3-phosphate. Second, the mitochondrial outer membrane enzyme glycerol-3-phosphate acyltransferase esterifies an acyl-group to the sn-1 position of sn-glycerol 3-phosphate to form 1-acyl-sn-glycerol 3-phosphate (lysophosphatidic acid or LPA). Third, the enzyme 1-acyl-sn-glycerol-3-phosphate acyltransferase converts LPA into phosphatidic acid (PA or 1,2-diacyl-sn-glycerol 3-phosphate) by esterifying an acyl-group to the sn-2 position of the glycerol backbone. PA is then transferred to the inner mitochondrial membrane to continue cardiolipin synthesis. Fourth, magnesium-dependent phosphatidate cytidylyltransferase catalyzes the conversion of PA into CDP-diacylglycerol. Fifth, CDP-diacylglycerol--glycerol-3-phosphate 3-phosphatidyltransferase synthesizes phosphatidylglycerophosphate (PGP). Sixth, phosphatidylglycerophosphatase and protein-tyrosine phosphatase dephosphorylates PGP to form phosphatidylglycerol (PG). Last, cardiolipin synthase catalyzes the synthesis of cardiolipin by transferring a phosphatidyl group from a second CDP-diacylglycerol to PG. It requires a divalent metal cation cofactor.

Reactions among these elements
1. Dihydroxyacetone phosphate + NADH => Glycerol 3-phosphate + NAD; catalysed by Glycerol-3-phosphate dehydrogenase [NAD(+)], cytoplasmic (GPD1)
2. Palmitoleyl-CoA + Glycerol 3-phosphate => Coenzyme A + LysoPA(16:1(9Z)/0:0); catalysed by Glycerol-3-phosphate acyltransferase (GPAM), glycerol-3-phosphate acyltransferase
3. LysoPA(16:1(9Z)/0:0) + Palmitoleyl-CoA => PA(16:1(9Z)/16:1(9Z)) + Coenzyme A; catalysed by 1-Acyl-sn-glycerol-3-phosphate acyltransferase epsilon (AGPAT5)
4. Cytidine triphosphate + PA(16:1(9Z)/16:1(9Z)) => Pyrophosphate + CDP-DG(16:1(9Z)/16:1(9Z)); catalysed by Phosphatidate cytidylyltransferase 2 (CDS2)
5. CDP-DG(16:1(9Z)/16:1(9Z)) + Glycerol 3-phosphate => PGP(16:1(9Z)/16:1(9Z)) + Cytidine monophosphate; catalysed by CDP-diacylglycerol--glycerol-3-phosphate 3-phosphatidyltransferase, mitochondrial (PGS1)

Proteins
Glycerol-3-phosphate dehydrogenase [NAD(+)], cytoplasmic (GPD1, P21695); 1-Acyl-sn-glycerol-3-phosphate acyltransferase epsilon (AGPAT5, Q9NUQ2); Phosphatidate cytidylyltransferase 2 (CDS2, O95674); CDP-diacylglycerol--glycerol-3-phosphate 3-phosphatidyltransferase, mitochondrial (PGS1, Q32NB8); Phosphatidylglycerophosphatase and protein-tyrosine phosphatase 1 (PTPMT1, Q8WUK0); Cardiolipin synthase (CRLS1, Q9UJA2)

Metabolites
CDP-DG(16:1(9Z)/16:1(9Z)); CDP-DG(18:1(9Z)/14:0); CL(16:1(9Z)/16:1(9Z)/18:1(9Z)/14:0); Cytidine monophosphate; Cytidine triphosphate; Dihydroxyacetone phosphate; Glycerol 3-phosphate; LysoPA(16:1(9Z)/0:0); NAD; NADH; PA(16:1(9Z)/16:1(9Z)); Palmitoleyl-CoA; PG(16:0/16:0); PGP(16:1(9Z)/16:1(9Z))

References
PMID 16678169, PMID 21173190, PMID 22409430, PMID 18238778, PMID 16460752, PMID 24549054, PMID 7772607, PMID 14702039, PMID 17974005